Pathway: Nitrotoluene degradation - Pseudoalteromonas sp. Bsw20308
KEGG pathway pbw00633
Organism: Pseudoalteromonas sp. Bsw20308 (Prokaryotes > Bacteria > other Gammaproteobacteria > Pseudoalteromonas)
Projected from a reference pathway through KEGG orthologs, so not all of it need apply to this organism.
Class: Metabolism > Xenobiotics biodegradation and metabolism

Reactions
- Trinitrotoluene => 4-Hydroxylamino-2,6-dinitrotoluene. Trinitrotoluene + 2 NADPH + 2 H+ <=> 4-Hydroxylamino-2,6-dinitrotoluene + 2 NADP+ + H2O (R08014, EC 1.-.-.-). Catalysed by N-ethylmaleimide reductase: D172_014755, D172_001480, D172_006775.
- Trinitrotoluene => 4-Hydroxylamino-2,6-dinitrotoluene. Trinitrotoluene + 2 NADH + 2 H+ <=> 4-Hydroxylamino-2,6-dinitrotoluene + 2 NAD+ + H2O (R08017, EC 1.-.-.-). Catalysed by N-ethylmaleimide reductase: D172_014755, D172_001480, D172_006775.
- Trinitrotoluene => 2-Hydroxylamino-4,6-dinitrotoluene. Trinitrotoluene + 2 NADH + 2 H+ <=> 2-Hydroxylamino-4,6-dinitrotoluene + 2 NAD+ + H2O (R08042, EC 1.-.-.-). Catalysed by N-ethylmaleimide reductase: D172_014755, D172_001480, D172_006775.
